pyrimidine deoxyribonucleotides de novo biosynthesis I in an organism or community that the file does not name
Subsystem of C_beijerinckii_13821 (DriesClose/Validation-PaRMMoSaHN), a genome-scale metabolic model of an organism or community that the file does not name. It holds 50 reactions and 38 genes.

reaction | equation | compartment | EC | gene rule | PMID
rxn00062_c0: ATP phosphohydrolase (protein-secreting) | H2O + ATP → Phosphate + H+ + ADP | cytosol | 7.1.2.2, 3.6.3.14 | ((EGBHEG_10040 or EGBHEG_24765) and EGBHEG_24755) or EGBHEG_01105 or EGBHEG_01705 or EGBHEG_01710 or EGBHEG_01790 or EGBHEG_01925 or EGBHEG_01930 or EGBHEG_03140 or EGBHEG_05205 or EGBHEG_05210 or EGBHEG_05660 or EGBHEG_07195 or EGBHEG_07350 or EGBHEG_09485 or EGBHEG_10535 or EGBHEG_13500 or EGBHEG_13505 or EGBHEG_15055 or EGBHEG_15060 or EGBHEG_15100 or EGBHEG_15105 or EGBHEG_16305 or EGBHEG_16310 or EGBHEG_17855 or EGBHEG_18725 or EGBHEG_19315 | -
rxn00076_c0: NAD+ phosphohydrolase | H2O + NAD → 2 H+ + AMP + Nicotinamide ribonucleotide | cytosol | 3.6.1.9, 3.6.1.19 | EGBHEG_15210 or EGBHEG_22700 or EGBHEG_25280 or EGBHEG_26105 | -
rxn00107_c0: ATP:2'-deoxy-5-hydroxymethylcytidine-5'-diphosphate phosphotransferase | ATP + 2'-Deoxy-5-hydroxymethylcytidine-5'-diphosphate ⇌ ADP + 2'-Deoxy-5-hydroxymethylcytidine-5'-triphosphate | cytosol | 2.7.4.6 | EGBHEG_10225 | -
rxn00117_c0: ATP:UDP phosphotransferase | ATP + UDP ⇌ ADP + UTP | cytosol | 2.7.4.6 | EGBHEG_10225 | -
rxn00120_c0: UTP phosphohydrolase | H2O + UTP → Phosphate + H+ + UDP | cytosol | 3.6.1.15 | - | -
rxn00463_c0: Uridine triphosphate pyrophosphohydrolase | H2O + UTP → PPi + 2 H+ + UMP | cytosol | 3.6.1.9, 3.6.1.19 | EGBHEG_22700 or EGBHEG_25280 or EGBHEG_26105 | -
rxn00121_c0: FAD nucleotidohydrolase | H2O + FAD → 2 H+ + AMP + FMN | cytosol | 3.6.1.9, 3.6.1.19 | EGBHEG_22700 or EGBHEG_25280 or EGBHEG_26105 | -
rxn11007_c0: TMDSf | 5-10-Methylenetetrahydrofolate + dUMP + FMNH2 ⇌ H+ + FMN + Tetrahydrofolate + dTMP | cytosol | 2.1.1.45 | EGBHEG_06010 | -
rxn01513_c0: ATP:dTMP phosphotransferase | H+ + ATP + dTMP ⇌ ADP + dTDP | cytosol | 2.7.4.12, 2.7.4.13, 2.7.4.9 | EGBHEG_19370 or EGBHEG_24465 | -
rxn01512_c0: ATP:dTDP phosphotransferase | ATP + dTDP ⇌ ADP + TTP | cytosol | 2.7.4.6 | EGBHEG_10225 | -
rxn38189_c0: NUCLEOSIDE-TRIPHOSPHATASE-RXN | H2O + TTP → Phosphate + H+ + dTDP | cytosol | 3.6.1.15 | - | -
rxn00212_c0: UDP-glucose glucophosphohydrolase | H2O + UDP-glucose → 2 H+ + UMP + Glucose-1-phosphate | cytosol | 3.6.1.9, 3.6.1.19 | EGBHEG_22700 or EGBHEG_25280 or EGBHEG_26105 | -
rxn00237_c0: ATP:GDP phosphotransferase | ATP + GDP ⇌ ADP + GTP | cytosol | 2.7.4.6 | EGBHEG_10225 | -
rxn00241_c0: GTP phosphohydrolase (vesicle-releasing) | H2O + GTP → Phosphate + H+ + GDP | cytosol | 3.6.1.15 | - | -
rxn00301_c0: GTP diphosphohydrolase (diphosphate-forming) | H2O + GTP → PPi + 2 H+ + GMP | cytosol | 3.6.1.9, 3.6.1.19 | EGBHEG_22700 or EGBHEG_25280 or EGBHEG_26105 | -
rxn00359_c0: 3'-phosphoadenylyl-sulfate sulfohydrolase | H2O + 3-phosphoadenylylsulfate → 2 H+ + Adenosine 3-5-bisphosphate + Sulfate | cytosol | 3.6.1.9, 3.6.1.19 | EGBHEG_22700 or EGBHEG_25280 or EGBHEG_26105 | -
rxn00436_c0: Thiamin diphosphate phosphohydrolase | H2O + TPP → Phosphate + 2 H+ + Thiamine phosphate | cytosol | 3.6.1.15 | - | -
rxn01962_c0: XTP pyrophosphohydrolase | H2O + XTP → PPi + 2 H+ + XMP | cytosol | 3.6.1.9, 3.6.1.19 | EGBHEG_22700 or EGBHEG_25280 or EGBHEG_26105 | -
rxn02154_c0: Deamino-NAD+ nucleotidohydrolase | H2O + Deamido-NAD → 2 H+ + AMP + Nicotinate ribonucleotide | cytosol | 3.6.1.9, 3.6.1.19 | EGBHEG_15210 or EGBHEG_22700 or EGBHEG_25280 or EGBHEG_26105 | -
rxn02176_c0: Dephospho-CoA nucleotidohydrolase | H2O + Dephospho-CoA → 2 H+ + AMP + Phosphopantetheine | cytosol | 3.6.1.9, 3.6.1.19 | EGBHEG_22700 or EGBHEG_25280 or EGBHEG_26105 | -
rxn05763_c0: Dinucleotide nucleotidohydrolase | H2O + Dinucleotide → 2 Mononucleotide | cytosol | 3.6.1.9, 3.6.1.19 | EGBHEG_22700 or EGBHEG_25280 or EGBHEG_26105 | -
rxn09012_c0: nucleoside-triphosphatase (XTP) | H2O + XTP → Phosphate + H+ + XDP | cytosol | 3.6.1.15 | - | -
rxn11771_c0: inosine triphosphate pyrophosphatase | H2O + 6-Thioinosine-5'-triphosphate → PPi + H+ + 6-Thioinosine 5'-monophosphate | cytosol | 3.6.1.9, 3.6.1.19 | EGBHEG_22700 or EGBHEG_25280 or EGBHEG_26105 | -
rxn00238_c0: ATP:nucleoside-diphosphate phosphotransferase | ATP + NDP ⇌ ADP + NTP | cytosol | 2.7.4.6 | EGBHEG_10225 | -
rxn01666_c0: NTP phosphohydrolase | H2O + NTP → Phosphate + H+ + NDP | cytosol | 3.6.1.15 | - | -
rxn00408_c0: CTP phosphohydrolase | H2O + CTP → Phosphate + H+ + CDP | cytosol | 3.6.1.15 | - | -
rxn00409_c0: ATP:CDP phosphotransferase | ATP + CDP ⇌ ADP + CTP | cytosol | 2.7.4.6 | EGBHEG_10225 | -
rxn06076_c0: 2'-Deoxycytidine diphosphate:oxidized-thioredoxin 2'-oxidoreductase | CDP + trdrd → H2O + dCDP + trdox | cytosol | 1.17.4.1 | EGBHEG_24045 and EGBHEG_24050 | -
rxn01673_c0: ATP:dCDP phosphotransferase | ATP + dCDP ⇌ ADP + dCTP | cytosol | 2.7.4.6 | EGBHEG_10225 | -
rxn10584_c0: nucleoside triphosphate phosphohydrolase | H2O + dCTP → Phosphate + H+ + dCDP | cytosol | 3.6.1.15 | - | -
rxn06641_c0: 2'-Deoxyribonucleoside diphosphate:oxidized-thioredoxin 2'-oxidoreductase | H2O + trdox + 2'-Deoxyribonucleoside diphosphate ⇌ trdrd + Ribonucleoside diphosphate | cytosol | 1.17.4.1 | EGBHEG_24045 and EGBHEG_24050 | -
rxn05231_c0: 2'-Deoxyadenosine 5'-diphosphate:oxidized-thioredoxin 2'-oxidoreductase | ADP + trdrd → H2O + dADP + trdox | cytosol | 1.17.4.1 | EGBHEG_24045 and EGBHEG_24050 | -
rxn00839_c0: ATP:dADP phosphotransferase | ATP + dADP ⇌ ADP + dATP | cytosol | 2.7.4.6 | EGBHEG_10225 | -
rxn10583_c0: nucleoside triphosphate phosphohydrolase | H2O + dATP → Phosphate + H+ + dADP | cytosol | 3.6.1.15 | - | -
rxn05233_c0: 2'-Deoxyguanosine 5'-diphosphate:oxidized-thioredoxin 2'-oxidoreductase | GDP + trdrd → H2O + dGDP + trdox | cytosol | 1.17.4.1 | EGBHEG_24045 and EGBHEG_24050 | -
rxn01353_c0: ATP:dGDP phosphotransferase | ATP + dGDP ⇌ ADP + dGTP | cytosol | 2.7.4.6 | EGBHEG_10225 | -
rxn01351_c0: 2'-Deoxyguanosine 5'-triphosphate diphosphohydrolase | H2O + dGTP → PPi + 2 H+ + dGMP | cytosol | 3.6.1.9, 3.6.1.19 | EGBHEG_22700 or EGBHEG_25280 or EGBHEG_26105 | -
rxn09516_c0: nucleoside triphosphate phosphohydrolase | H2O + dGTP → Phosphate + H+ + dGDP | cytosol | 3.6.1.15 | - | -
rxn06075_c0: 2'-Deoxyuridine 5'-diphosphate:oxidized-thioredoxin 2'-oxidoreductase | UDP + trdrd → H2O + dUDP + trdox | cytosol | 1.17.4.1 | EGBHEG_24045 and EGBHEG_24050 | -
rxn01517_c0: ATP:dUMP phosphotransferase | H+ + ATP + dUMP ⇌ ADP + dUDP | cytosol | 2.7.4.12, 2.7.4.13, 2.7.4.9 | EGBHEG_24465 | -
rxn01678_c0: ATP:dUDP phosphotransferase | ATP + dUDP ⇌ ADP + dUTP | cytosol | 2.7.4.6 | EGBHEG_10225 | -
rxn01519_c0: dUTP nucleotidohydrolase | H2O + dUTP → PPi + 2 H+ + dUMP | cytosol | 3.6.1.9, 3.6.1.19 | EGBHEG_22700 or EGBHEG_25280 or EGBHEG_26105 | -
rxn01520_c0: 5,10-Methylenetetrahydrofolate:dUMP C-methyltransferase | 5-10-Methylenetetrahydrofolate + dUMP → Dihydrofolate + dTMP | cytosol | 2.1.1.45 | EGBHEG_06010 | -
rxn01677_c0: dUTP nucleotidohydrolase | H2O + dUTP → Phosphate + H+ + dUDP | cytosol | 3.6.1.15 | - | -
rxn00513_c0: ITP phosphohydrolase | H2O + ITP → Phosphate + H+ + IDP | cytosol | 3.6.1.15 | - | -
rxn00515_c0: ATP:IDP phosphotransferase | ATP + IDP ⇌ ADP + ITP | cytosol | 2.7.4.6 | EGBHEG_10225 | -
rxn00514_c0: Inosine 5'-triphosphate pyrophosphohydrolase | H2O + ITP → PPi + 2 H+ + IMP | cytosol | 3.6.1.9, 3.6.1.19 | EGBHEG_22700 or EGBHEG_25280 or EGBHEG_26105 | -
rxn02517_c0: ATP:dIDP phosphotransferase | ATP + dIDP ⇌ ADP + dITP | cytosol | 2.7.4.6 | EGBHEG_10225 | -
rxn02518_c0: 2'-Deoxyinosine-5'-triphosphate pyrophosphohydrolase | H2O + dITP → PPi + 2 H+ + dIMP | cytosol | 3.6.1.9, 3.6.1.19 | EGBHEG_22700 or EGBHEG_25280 or EGBHEG_26105 | -
rxn09011_c0: nucleoside-triphosphatase (dITP) | H2O + dITP → Phosphate + H+ + dIDP | cytosol | 3.6.1.15 | - | -

Genes: EGBHEG_10040, EGBHEG_24765, EGBHEG_24755, EGBHEG_01105, EGBHEG_01705, EGBHEG_01710, EGBHEG_01790, EGBHEG_01925, EGBHEG_01930, EGBHEG_03140, EGBHEG_05205, EGBHEG_05210, EGBHEG_05660, EGBHEG_07195, EGBHEG_07350, EGBHEG_09485, EGBHEG_10535, EGBHEG_13500, EGBHEG_13505, EGBHEG_15055, EGBHEG_15060, EGBHEG_15100, EGBHEG_15105, EGBHEG_16305, EGBHEG_16310, EGBHEG_17855, EGBHEG_18725, EGBHEG_19315, EGBHEG_15210, EGBHEG_22700, EGBHEG_25280, EGBHEG_26105, EGBHEG_10225, EGBHEG_19370, EGBHEG_24465, EGBHEG_06010, EGBHEG_24045, EGBHEG_24050